A KEGG organism pathway
Organism: Coniophora puteana (Eukaryotes > Fungi > Basidiomycetes > Agaricomycetes) (part 2 of 9)
Projected from a reference pathway through KEGG orthologs, so not all of it need apply to this organism.

Reaction sequence 12
Step 6: Orotidine 5'-phosphate <=> UMP. Orotidine 5'-phosphate <=> UMP + CO2 (R00965, EC 4.1.1.23). Catalysed by orotidine-5'-phosphate decarboxylase: CONPUDRAFT_89543.

Reaction sequence 13
Step 1: Chorismate <=> Anthranilate. Chorismate + Ammonia <=> Anthranilate + Pyruvate + H2O (R00985, EC 4.1.3.27). Catalysed by anthranilate synthase component I: CONPUDRAFT_87463; anthranilate synthase / indole-3-glycerol phosphate synthase / phosphoribosylanthranilate isomerase: CONPUDRAFT_154819. Alternatively: Chorismate + L-Glutamine <=> Anthranilate + Pyruvate + L-Glutamate (R00986, EC 4.1.3.27). Catalysed by anthranilate synthase component I: CONPUDRAFT_87463; anthranilate synthase / indole-3-glycerol phosphate synthase / phosphoribosylanthranilate isomerase: CONPUDRAFT_154819.
Step 2: Anthranilate <=> N-(5-Phospho-D-ribosyl)anthranilate. N-(5-Phospho-D-ribosyl)anthranilate + Diphosphate <=> Anthranilate + 5-Phospho-alpha-D-ribose 1-diphosphate (R01073, EC 2.4.2.18). Catalysed by anthranilate phosphoribosyltransferase: CONPUDRAFT_124657.
Step 3: N-(5-Phospho-D-ribosyl)anthranilate <=> 1-(2-Carboxyphenylamino)-1-deoxy-D-ribulose 5-phosphate (R03509, EC 5.3.1.24). Catalysed by anthranilate synthase / indole-3-glycerol phosphate synthase / phosphoribosylanthranilate isomerase: CONPUDRAFT_154819.
Step 4: 1-(2-Carboxyphenylamino)-1-deoxy-D-ribulose 5-phosphate <=> Indoleglycerol phosphate. 1-(2-Carboxyphenylamino)-1-deoxy-D-ribulose 5-phosphate <=> Indoleglycerol phosphate + CO2 + H2O (R03508, EC 4.1.1.48). Catalysed by anthranilate synthase / indole-3-glycerol phosphate synthase / phosphoribosylanthranilate isomerase: CONPUDRAFT_154819.
Step 5: Indoleglycerol phosphate <=> L-Tryptophan. L-Serine + Indoleglycerol phosphate <=> L-Tryptophan + D-Glyceraldehyde 3-phosphate + H2O (R02722, EC 4.2.1.20). Catalysed by tryptophan synthase: CONPUDRAFT_79649.

Reaction sequence 14
Step 1: Acetyl-CoA + Oxaloacetate <=> Citrate. Reaction R00351 (CONPUDRAFT_120102, CONPUDRAFT_79711), as in step 1 of reaction sequence 8.
Step 2: Citrate <=> cis-Aconitate. Reaction R01325 (CONPUDRAFT_63911), as in step 2 of reaction sequence 8.
Step 3: cis-Aconitate <=> Isocitrate. Reaction R01900 (CONPUDRAFT_63911), as in step 2 of reaction sequence 8.
Step 4: Isocitrate <=> Glyoxylate. Isocitrate <=> Succinate + Glyoxylate (R00479, EC 4.1.3.1). Catalysed by isocitrate/methylisocitrate lyase: CONPUDRAFT_165175, CONPUDRAFT_79289.
Step 5: Acetyl-CoA + Glyoxylate <=> (S)-Malate. (S)-Malate + CoA <=> Acetyl-CoA + H2O + Glyoxylate (R00472, EC 2.3.3.9). Catalysed by malate synthase: CONPUDRAFT_81009.
Step 6: (S)-Malate <=> Oxaloacetate. (S)-Malate + NAD+ <=> Oxaloacetate + NADH + H+ (R00342, EC 1.1.1.37). Catalysed by malate dehydrogenase: CONPUDRAFT_136560, CONPUDRAFT_157993.

Reaction sequence 15
Step 1: UMP <=> UDP. ATP + UMP <=> ADP + UDP (R00158, EC 2.7.4.14). Catalysed by UMP-CMP kinase: CONPUDRAFT_87771.
Step 2: UDP <=> UTP. ATP + UDP <=> ADP + UTP (R00156, EC 2.7.4.6). Catalysed by nucleoside-diphosphate kinase: CONPUDRAFT_117975.
Step 3: UTP <=> CTP. ATP + UTP + Ammonia <=> ADP + Orthophosphate + CTP (R00571, EC 6.3.4.2). Catalysed by CTP synthase: CONPUDRAFT_139116. Alternatively: ATP + UTP + L-Glutamine + H2O <=> ADP + Orthophosphate + CTP + L-Glutamate (R00573, EC 6.3.4.2). Catalysed by CTP synthase: CONPUDRAFT_139116.
Step 4: CTP <=> CDP. ATP + CDP <=> ADP + CTP (R00570, EC 2.7.4.6). Catalysed by nucleoside-diphosphate kinase: CONPUDRAFT_117975.

Reaction sequence 16
Step 1: Tetrahydrofolate <=> 5,10-Methylenetetrahydrofolate. 5,10-Methylenetetrahydrofolate + Glycine + H2O <=> Tetrahydrofolate + L-Serine (R00945, EC 2.1.2.1). Catalysed by glycine hydroxymethyltransferase: CONPUDRAFT_84283.
Step 2: 5,10-Methylenetetrahydrofolate <=> 5,10-Methenyltetrahydrofolate. 5,10-Methylenetetrahydrofolate + NADP+ <=> 5,10-Methenyltetrahydrofolate + NADPH (R01220, EC 1.5.1.5). Catalysed by methylenetetrahydrofolate dehydrogenase (NADP+) / methenyltetrahydrofolate cyclohydrolase / formyltetrahydrofolate synthetase: CONPUDRAFT_49023. Alternatively: 5,10-Methylenetetrahydrofolate + NAD+ <=> 5,10-Methenyltetrahydrofolate + NADH (R01218, EC 1.5.1.15). Catalysed by methylenetetrahydrofolate dehydrogenase (NAD+): CONPUDRAFT_139695.
Step 3: 5,10-Methenyltetrahydrofolate <=> 10-Formyltetrahydrofolate. 5,10-Methenyltetrahydrofolate + H2O <=> 10-Formyltetrahydrofolate + H+ (R01655, EC 3.5.4.9). Catalysed by methylenetetrahydrofolate dehydrogenase (NADP+) / methenyltetrahydrofolate cyclohydrolase / formyltetrahydrofolate synthetase: CONPUDRAFT_49023.
Step 4: 10-Formyltetrahydrofolate <=> Tetrahydrofolate. Tetrahydrofolate + Formate + ATP <=> ADP + Orthophosphate + 10-Formyltetrahydrofolate (R00943, EC 6.3.4.3). Catalysed by methylenetetrahydrofolate dehydrogenase (NADP+) / methenyltetrahydrofolate cyclohydrolase / formyltetrahydrofolate synthetase: CONPUDRAFT_49023.

Reaction sequence 17
Step 1: Pantothenate <=> D-4'-Phosphopantothenate. ATP + Pantothenate <=> ADP + D-4'-Phosphopantothenate (R03018, EC 2.7.1.33). Catalysed by type II pantothenate kinase: CONPUDRAFT_161747.
Step 2: D-4'-Phosphopantothenate <=> (R)-4'-Phosphopantothenoyl-L-cysteine. ATP + D-4'-Phosphopantothenate + L-Cysteine <=> AMP + Diphosphate + (R)-4'-Phosphopantothenoyl-L-cysteine (R04230, EC 6.3.2.51). Catalysed by phosphopantothenate---cysteine ligase (ATP): CONPUDRAFT_60642.
Step 3: (R)-4'-Phosphopantothenoyl-L-cysteine <=> Pantetheine 4'-phosphate. (R)-4'-Phosphopantothenoyl-L-cysteine <=> Pantetheine 4'-phosphate + CO2 (R03269, EC 4.1.1.36). Catalysed by phosphopantothenoylcysteine decarboxylase: CONPUDRAFT_67276.
Step 4: Pantetheine 4'-phosphate <=> Dephospho-CoA. ATP + Pantetheine 4'-phosphate <=> Diphosphate + Dephospho-CoA (R03035, EC 2.7.7.3). Catalysed by pantetheine-phosphate adenylyltransferase: CONPUDRAFT_79673.
Step 5: Dephospho-CoA <=> CoA. ATP + Dephospho-CoA <=> ADP + CoA (R00130, EC 2.7.1.24). Catalysed by dephospho-CoA kinase: CONPUDRAFT_78350.

Reaction sequence 18
Step 1: Pimeloyl-[acyl-carrier protein] <=> 8-Amino-7-oxononanoate. Pimeloyl-[acyl-carrier protein] + L-Alanine <=> 8-Amino-7-oxononanoate + Acyl-carrier protein + CO2 (R10124, EC 2.3.1.47). Catalysed by 8-amino-7-oxononanoate synthase: CONPUDRAFT_107862, CONPUDRAFT_80373.
Step 2: New starting compound: Pimeloyl-CoA <=> 8-Amino-7-oxononanoate. Pimeloyl-CoA + L-Alanine <=> 8-Amino-7-oxononanoate + CoA + CO2 (R03210, EC 2.3.1.47). Catalysed by 8-amino-7-oxononanoate synthase: CONPUDRAFT_107862, CONPUDRAFT_80373.
Step 3: 8-Amino-7-oxononanoate <=> 7,8-Diaminononanoate. S-Adenosyl-L-methionine + 8-Amino-7-oxononanoate <=> S-Adenosyl-4-methylthio-2-oxobutanoate + 7,8-Diaminononanoate (R03231, EC 2.6.1.62). Catalysed by bifunctional dethiobiotin synthetase / spermidine---8-amino-7-oxononanoate transaminase: CONPUDRAFT_100025.
Step 4: 7,8-Diaminononanoate <=> Dethiobiotin. ATP + 7,8-Diaminononanoate + CO2 <=> ADP + Orthophosphate + Dethiobiotin (R03182, EC 6.3.3.3). Catalysed by bifunctional dethiobiotin synthetase / spermidine---8-amino-7-oxononanoate transaminase: CONPUDRAFT_100025.
Step 5: Dethiobiotin <=> Biotin. Dethiobiotin + Sulfur donor + 2 S-Adenosyl-L-methionine + 2 e- + 2 H+ <=> Biotin + 2 L-Methionine + 2 5'-Deoxyadenosine (R01078, EC 2.8.1.6). Catalysed by biotin synthase: CONPUDRAFT_86403.

Reaction sequence 19
Step 1: Palmitoyl-CoA <=> 3-Dehydrosphinganine. Palmitoyl-CoA + L-Serine <=> 3-Dehydrosphinganine + CoA + CO2 (R01281, EC 2.3.1.50). Catalysed by serine palmitoyltransferase: CONPUDRAFT_126196, CONPUDRAFT_159818, CONPUDRAFT_58576, CONPUDRAFT_74336.
Step 2: 3-Dehydrosphinganine <=> Sphinganine. Sphinganine + NADP+ <=> 3-Dehydrosphinganine + NADPH + H+ (R02978, EC 1.1.1.102). Catalysed by 3-dehydrosphinganine reductase: CONPUDRAFT_53761, CONPUDRAFT_93678.
Step 3: Sphinganine <=> Dihydroceramide. Acyl-CoA + Sphinganine <=> CoA + Dihydroceramide (R06517, EC 2.3.1.297). Catalysed by very-long-chain ceramide synthase: CONPUDRAFT_107673, CONPUDRAFT_122681, CONPUDRAFT_54054.
Step 4: Dihydroceramide <=> N-Acylsphingosine. Dihydroceramide + 2 Ferrocytochrome b5 + Oxygen + 2 H+ <=> N-Acylsphingosine + 2 Ferricytochrome b5 + 2 H2O (R06519, EC 1.14.19.17). Catalysed by sphingolipid 4-desaturase/C4-monooxygenase: CONPUDRAFT_109539.
Step 5: N-Acylsphingosine <=> Sphingosine. N-Acylsphingosine + H2O <=> Fatty acid + Sphingosine (R01494, EC 3.5.1.23). Catalysed by neutral ceramidase: CONPUDRAFT_57561.

Reaction sequence 20
Step 1: (Glc)3 (GlcNAc)2 (Man)9 (Asn)1 <=> (Glc)2 (GlcNAc)2 (Man)9 (Asn)1. H2O + G00009 <=> beta-D-Glucose + G00171 (R05979, EC 3.2.1.106). Catalysed by mannosyl-oligosaccharide glucosidase: CONPUDRAFT_47986.
Step 2: (Glc)2 (GlcNAc)2 (Man)9 (Asn)1 <=> (Glc)1 (GlcNAc)2 (Man)9 (Asn)1. H2O + G00171 <=> D-Glucose + G00010 (R05980, EC 3.2.1.207). Catalysed by mannosyl-oligosaccharide alpha-1,3-glucosidase: CONPUDRAFT_105541.
Step 3: (Glc)1 (GlcNAc)2 (Man)9 (Asn)1 <=> (GlcNAc)2 (Man)9 (Asn)1. H2O + G00010 <=> D-Glucose + G00011 (R05981, EC 3.2.1.207). Catalysed by mannosyl-oligosaccharide alpha-1,3-glucosidase: CONPUDRAFT_105541.
Step 4: (GlcNAc)2 (Man)9 (Asn)1 <=> (GlcNAc)2 (Man)8 (Asn)1. H2O + G00011 <=> D-Mannose + G10694 (R06722, EC 3.2.1.209). Catalysed by endoplasmic reticulum Man9GlcNAc2 1,2-alpha-mannosidase: CONPUDRAFT_96550.
Step 5: (GlcNAc)2 (Man)8 (Asn)1 <=> (GlcNAc)2 (Man)5 (Asn)1. G10694 + 3 H2O <=> G00012 + 3 D-Mannose (R12479, EC 3.2.1.113). Catalysed by mannosyl-oligosaccharide alpha-1,2-mannosidase: CONPUDRAFT_107202, CONPUDRAFT_109018, CONPUDRAFT_138678, CONPUDRAFT_140388, CONPUDRAFT_82369.

Reaction sequence 21
Step 1: L-Glutamate <=> 4-Aminobutanoate. L-Glutamate <=> 4-Aminobutanoate + CO2 (R00261, EC 4.1.1.15). Catalysed by glutamate decarboxylase: CONPUDRAFT_135071.
Step 2: 4-Aminobutanoate <=> Succinate semialdehyde. 4-Aminobutanoate + 2-Oxoglutarate <=> Succinate semialdehyde + L-Glutamate (R01648, EC 2.6.1.19). Catalysed by 4-aminobutyrate aminotransferase: CONPUDRAFT_51658.
Step 3: Succinate semialdehyde <=> Succinate. Succinate semialdehyde + NAD+ + H2O <=> Succinate + NADH + H+ (R00713, EC 1.2.1.16). Catalysed by succinate-semialdehyde dehydrogenase / glutarate-semialdehyde dehydrogenase: CONPUDRAFT_168828. Alternatively: Succinate semialdehyde + NADP+ + H2O <=> Succinate + NADPH + H+ (R00714, EC 1.2.1.16, 1.2.1.79). Catalysed by succinate-semialdehyde dehydrogenase / glutarate-semialdehyde dehydrogenase: CONPUDRAFT_168828.

Reaction sequence 22
Step 1: L-Methionine <=> S-Adenosyl-L-methionine. Orthophosphate + Diphosphate + S-Adenosyl-L-methionine <=> ATP + L-Methionine + H2O (R00177, EC 2.5.1.6). Catalysed by S-adenosylmethionine synthetase: CONPUDRAFT_138746, CONPUDRAFT_49170.
Step 2: S-Adenosyl-L-methionine <=> S-Adenosyl-L-homocysteine. S-Adenosyl-L-methionine + DNA cytosine <=> S-Adenosyl-L-homocysteine + 5-Methylcytosine in DNA (R04858, EC 2.1.1.37). Catalysed by DNA (cytosine-5)-methyltransferase 1: CONPUDRAFT_162212, CONPUDRAFT_78268, CONPUDRAFT_96502.
Step 3: S-Adenosyl-L-homocysteine <=> L-Homocysteine. S-Adenosyl-L-homocysteine + H2O <=> Adenosine + L-Homocysteine (R00192, EC 3.13.2.1). Catalysed by adenosylhomocysteinase: CONPUDRAFT_84357.
Step 4: L-Serine + L-Homocysteine <=> L-Cystathionine. L-Serine + L-Homocysteine <=> L-Cystathionine + H2O (R01290, EC 4.2.1.22). Catalysed by cystathionine beta-synthase: CONPUDRAFT_127453.

Reaction sequence 23
Step 1: IMP <=> N6-(1,2-Dicarboxyethyl)-AMP. GTP + IMP + L-Aspartate <=> GDP + Orthophosphate + N6-(1,2-Dicarboxyethyl)-AMP (R01135, EC 6.3.4.4). Catalysed by adenylosuccinate synthase: CONPUDRAFT_96940.
Step 2: N6-(1,2-Dicarboxyethyl)-AMP <=> AMP. N6-(1,2-Dicarboxyethyl)-AMP <=> Fumarate + AMP (R01083, EC 4.3.2.2). Catalysed by adenylosuccinate lyase: CONPUDRAFT_112690.
Step 3: AMP => ADP. ATP + AMP <=> 2 ADP (R00127, EC 2.7.4.3). Catalysed by adenylate kinase: CONPUDRAFT_98659; adenylate kinase: CONPUDRAFT_115065. Alternatively: Nucleoside triphosphate + AMP <=> NDP + ADP (R00333, EC 2.7.4.10). Catalysed by nucleoside-triphosphate--adenylate kinase: CONPUDRAFT_97886.
Step 4: ADP <=> ATP. ATP + NDP <=> ADP + Nucleoside triphosphate (R00331, EC 2.7.4.6). Catalysed by nucleoside-diphosphate kinase: CONPUDRAFT_117975.

Reaction sequence 24
Step 1: Sulfate <=> Adenylyl sulfate. ATP + Sulfate <=> Diphosphate + Adenylyl sulfate (R00529, EC 2.7.7.4). Catalysed by sulfate adenylyltransferase: CONPUDRAFT_164172.
Step 2: Adenylyl sulfate <=> 3'-Phosphoadenylyl sulfate. ATP + Adenylyl sulfate <=> ADP + 3'-Phosphoadenylyl sulfate (R00509, EC 2.7.1.25). Catalysed by adenylylsulfate kinase: CONPUDRAFT_121231.
Step 3: 3'-Phosphoadenylyl sulfate <=> Sulfite. Thioredoxin + 3'-Phosphoadenylyl sulfate <=> Thioredoxin disulfide + Sulfite + Adenosine 3',5'-bisphosphate (R02021, EC 1.8.4.8). Catalysed by phosphoadenosine phosphosulfate reductase: CONPUDRAFT_130703.
Step 4: Sulfite <=> Hydrogen sulfide. Hydrogen sulfide + 3 NADP+ + 3 H2O <=> Sulfite + 3 NADPH + 3 H+ (R00858, EC 1.8.1.2). Catalysed by sulfite reductase (NADPH) flavoprotein alpha-component: CONPUDRAFT_103596; sulfite reductase (NADPH) hemoprotein beta-component: CONPUDRAFT_107335.

Reaction sequence 25
Step 1: Glycine + Lipoylprotein <=> [Protein]-S8-aminomethyldihydrolipoyllysine + CO2 (R03425, EC 1.4.4.2). Catalysed by glycine cleavage system P protein (glycine dehydrogenase): CONPUDRAFT_134351.
Step 2: [Protein]-S8-aminomethyldihydrolipoyllysine + Tetrahydrofolate <=> Dihydrolipoylprotein + 5,10-Methylenetetrahydrofolate + Ammonia (R04125, EC 2.1.2.10). Catalysed by glycine cleavage system T protein (aminomethyltransferase): CONPUDRAFT_93569.
Step 3: Dihydrolipoylprotein <=> Lipoylprotein. Dihydrolipoylprotein + NAD+ <=> Lipoylprotein + NADH + H+ (R03815, EC 1.8.1.4). Catalysed by dihydrolipoyl dehydrogenase: CONPUDRAFT_93349.
Step 4: From the substrate of step 2: Glycine + Tetrahydrofolate <=> Ammonia + 5,10-Methylenetetrahydrofolate. Glycine + Tetrahydrofolate + NAD+ <=> 5,10-Methylenetetrahydrofolate + Ammonia + CO2 + NADH + H+ (R01221, EC 1.4.1.27). Catalysed by glycine cleavage system P protein (glycine dehydrogenase): CONPUDRAFT_134351; dihydrolipoyl dehydrogenase: CONPUDRAFT_93349; glycine cleavage system T protein (aminomethyltransferase): CONPUDRAFT_93569; glycine cleavage system H protein: CONPUDRAFT_45423.

Reaction sequence 26
Step 1: 3-Methyl-2-oxobutanoic acid + Acetyl-CoA <=> alpha-Isopropylmalate. alpha-Isopropylmalate + CoA <=> Acetyl-CoA + 3-Methyl-2-oxobutanoic acid + H2O (R01213, EC 2.3.3.13). Catalysed by 2-isopropylmalate synthase: CONPUDRAFT_126354, CONPUDRAFT_134751.
Step 2: alpha-Isopropylmalate => (2R,3S)-3-Isopropylmalate. alpha-Isopropylmalate <=> 2-Isopropylmaleate + H2O (R03968, EC 4.2.1.33). Catalysed by 3-isopropylmalate dehydratase: CONPUDRAFT_126359, CONPUDRAFT_81749. Then: (2R,3S)-3-Isopropylmalate <=> 2-Isopropylmaleate + H2O (R04001, EC 4.2.1.33). Catalysed by 3-isopropylmalate dehydratase: CONPUDRAFT_126359, CONPUDRAFT_81749.
Step 3: (2R,3S)-3-Isopropylmalate <=> 4-Methyl-2-oxopentanoate. (2R,3S)-3-Isopropylmalate + NAD+ <=> (2S)-2-Isopropyl-3-oxosuccinate + NADH + H+ (R04426, EC 1.1.1.85). Catalysed by 3-isopropylmalate dehydrogenase: CONPUDRAFT_136823. Then: 4-Methyl-2-oxopentanoate + CO2 <=> (2S)-2-Isopropyl-3-oxosuccinate (R01652). Non-enzymatic.

Reaction sequence 27
Step 1: D-Fructose 6-phosphate <=> D-Glucosamine 6-phosphate. L-Glutamine + D-Fructose 6-phosphate <=> L-Glutamate + D-Glucosamine 6-phosphate (R00768, EC 2.6.1.16). Catalysed by glutamine---fructose-6-phosphate transaminase (isomerizing): CONPUDRAFT_156620.
Step 2: D-Glucosamine 6-phosphate <=> N-Acetyl-D-glucosamine 6-phosphate. Acetyl-CoA + D-Glucosamine 6-phosphate <=> CoA + N-Acetyl-D-glucosamine 6-phosphate (R02058, EC 2.3.1.4). Catalysed by glucosamine-phosphate N-acetyltransferase: CONPUDRAFT_140026, CONPUDRAFT_147178, CONPUDRAFT_159055.
Step 3: N-Acetyl-D-glucosamine 6-phosphate <=> N-Acetyl-alpha-D-glucosamine 1-phosphate (R08193, EC 5.4.2.3). Catalysed by phosphoacetylglucosamine mutase: CONPUDRAFT_79004.
Step 4: N-Acetyl-alpha-D-glucosamine 1-phosphate <=> UDP-N-acetyl-alpha-D-glucosamine. UTP + N-Acetyl-alpha-D-glucosamine 1-phosphate <=> Diphosphate + UDP-N-acetyl-alpha-D-glucosamine (R00416, EC 2.7.7.23). Catalysed by UDP-N-acetylglucosamine/UDP-N-acetylgalactosamine diphosphorylase: CONPUDRAFT_141283.

Reaction sequence 28
Step 1: L-Ornithine <=> L-Glutamate 5-semialdehyde. L-Ornithine + 2-Oxoglutarate <=> L-Glutamate 5-semialdehyde + L-Glutamate (R00667, EC 2.6.1.13). Catalysed by ornithine--oxo-acid transaminase: CONPUDRAFT_63656.
Step 2: L-Glutamate 5-semialdehyde <=> (S)-1-Pyrroline-5-carboxylate. L-Glutamate 5-semialdehyde <=> (S)-1-Pyrroline-5-carboxylate + H2O (R03314). Non-enzymatic.
Step 3: (S)-1-Pyrroline-5-carboxylate <=> L-Proline. L-Proline + NAD+ <=> (S)-1-Pyrroline-5-carboxylate + NADH + H+ (R01248, EC 1.5.1.2). Catalysed by pyrroline-5-carboxylate reductase: CONPUDRAFT_69980. Alternatively: L-Proline + NADP+ <=> (S)-1-Pyrroline-5-carboxylate + NADPH + H+ (R01251, EC 1.5.1.2). Catalysed by pyrroline-5-carboxylate reductase: CONPUDRAFT_69980.
Step 4: L-Proline <=> (S)-1-Pyrroline-5-carboxylate. L-Proline + Quinone <=> (S)-1-Pyrroline-5-carboxylate + Hydroquinone (R01253, EC 1.5.5.2). Catalysed by proline dehydrogenase: CONPUDRAFT_113284, CONPUDRAFT_114366.

Reaction sequence 29
Step 1: Chorismate <=> Prephenate (R01715, EC 5.4.99.5). Catalysed by chorismate mutase: CONPUDRAFT_55966.
Step 2: Prephenate <=> 3-(4-Hydroxyphenyl)pyruvate. Prephenate + NADP+ <=> 3-(4-Hydroxyphenyl)pyruvate + CO2 + NADPH + H+ (R01730, EC 1.3.1.13). Catalysed by prephenate dehydrogenase (NADP+): CONPUDRAFT_126641.
Step 3: 3-(4-Hydroxyphenyl)pyruvate <=> L-Tyrosine. L-Tyrosine + 2-Oxoglutarate <=> 3-(4-Hydroxyphenyl)pyruvate + L-Glutamate (R00734, EC 2.6.1.1, 2.6.1.5, 2.6.1.57, 2.6.1.9). Catalysed by histidinol-phosphate aminotransferase: CONPUDRAFT_157286; aromatic amino acid aminotransferase I / 2-aminoadipate transaminase: CONPUDRAFT_140570; aspartate aminotransferase, cytoplasmic: CONPUDRAFT_117448; aspartate aminotransferase, mitochondrial: CONPUDRAFT_78940.

Reaction sequence 30
Step 1: Dimethylallyl diphosphate + Isopentenyl diphosphate <=> Geranyl diphosphate. Dimethylallyl diphosphate + Isopentenyl diphosphate <=> Diphosphate + Geranyl diphosphate (R01658, EC 2.5.1.1). Catalysed by farnesyl diphosphate synthase: CONPUDRAFT_128604; geranylgeranyl diphosphate synthase, type III: CONPUDRAFT_105159, CONPUDRAFT_166009.
Step 2: Geranyl diphosphate + Isopentenyl diphosphate <=> trans,trans-Farnesyl diphosphate. Geranyl diphosphate + Isopentenyl diphosphate <=> Diphosphate + trans,trans-Farnesyl diphosphate (R02003, EC 2.5.1.10). Catalysed by farnesyl diphosphate synthase: CONPUDRAFT_128604; geranylgeranyl diphosphate synthase, type III: CONPUDRAFT_105159, CONPUDRAFT_166009.
Step 3: trans,trans-Farnesyl diphosphate + Isopentenyl diphosphate <=> Geranylgeranyl diphosphate. trans,trans-Farnesyl diphosphate + Isopentenyl diphosphate <=> Diphosphate + Geranylgeranyl diphosphate (R02061, EC 2.5.1.29). Catalysed by geranylgeranyl diphosphate synthase, type III: CONPUDRAFT_105159, CONPUDRAFT_166009.

Reaction sequence 31
Step 1: L-Glutamate <=> L-Glutamyl 5-phosphate. ATP + L-Glutamate <=> ADP + L-Glutamyl 5-phosphate (R00239, EC 2.7.2.11). Catalysed by glutamate 5-kinase: CONPUDRAFT_118555.
Step 2: L-Glutamyl 5-phosphate <=> L-Glutamate 5-semialdehyde. L-Glutamate 5-semialdehyde + Orthophosphate + NADP+ <=> L-Glutamyl 5-phosphate + NADPH + H+ (R03313, EC 1.2.1.41). Catalysed by glutamate-5-semialdehyde dehydrogenase: CONPUDRAFT_59233.
Step 3: L-Glutamate 5-semialdehyde <=> (S)-1-Pyrroline-5-carboxylate. L-Glutamate 5-semialdehyde <=> (S)-1-Pyrroline-5-carboxylate + H2O (R03314). Non-enzymatic.
Step 4: (S)-1-Pyrroline-5-carboxylate <=> L-Proline. Reaction R01251 (CONPUDRAFT_69980), as in step 3 of reaction sequence 28.

Reaction sequence 32
Step 1: Triacylglycerol <=> 1,2-Diacyl-sn-glycerol. Triacylglycerol + H2O <=> 1,2-Diacyl-sn-glycerol + Fatty acid (R02250, EC 3.1.1.3). Catalysed by triacylglycerol lipase: CONPUDRAFT_124016, CONPUDRAFT_161521; lipase ATG15: CONPUDRAFT_119960, CONPUDRAFT_79674, CONPUDRAFT_99544.
Step 2: 1,2-Diacyl-sn-glycerol <=> 1-Acylglycerol. 1,2-Diacyl-sn-glycerol + H2O <=> 1-Acylglycerol + Fatty acid (R02687, EC 3.1.1.3). Catalysed by triacylglycerol lipase: CONPUDRAFT_124016, CONPUDRAFT_161521; lipase ATG15: CONPUDRAFT_119960, CONPUDRAFT_79674, CONPUDRAFT_99544.
Step 3: 1-Acylglycerol <=> Glycerol. 1-Acylglycerol + H2O <=> Glycerol + Fatty acid (R01351, EC 3.1.1.23). Catalysed by acylglycerol lipase: CONPUDRAFT_57081, CONPUDRAFT_73442.

Reaction sequence 33
Step 1: alpha-D-Glucose <=> alpha-D-Glucose 6-phosphate. Reaction R01786 (CONPUDRAFT_123456, CONPUDRAFT_82993, CONPUDRAFT_99077), as in step 1 of reaction sequence 6.
Step 2: alpha-D-Glucose 6-phosphate <=> D-Glucose 1-phosphate. D-Glucose 1-phosphate <=> alpha-D-Glucose 6-phosphate (R00959, EC 5.4.2.2). Catalysed by phosphoglucomutase: CONPUDRAFT_59135.
Step 3: D-Glucose 1-phosphate <=> UDP-glucose. UTP + D-Glucose 1-phosphate <=> Diphosphate + UDP-glucose (R00289, EC 2.7.7.9). Catalysed by UTP--glucose-1-phosphate uridylyltransferase: CONPUDRAFT_82719.

Reaction sequence 34
Step 1: Phosphatidylethanolamine <=> Phosphatidyl-N-methylethanolamine. S-Adenosyl-L-methionine + Phosphatidylethanolamine <=> S-Adenosyl-L-homocysteine + Phosphatidyl-N-methylethanolamine (R02056, EC 2.1.1.17). Catalysed by phosphatidylethanolamine/phosphatidyl-N-methylethanolamine N-methyltransferase: CONPUDRAFT_112682; phosphatidylethanolamine N-methyltransferase: CONPUDRAFT_139346.
Step 2: Phosphatidyl-N-methylethanolamine <=> Phosphatidyl-N-dimethylethanolamine. S-Adenosyl-L-methionine + Phosphatidyl-N-methylethanolamine <=> S-Adenosyl-L-homocysteine + Phosphatidyl-N-dimethylethanolamine (R03424, EC 2.1.1.71). Catalysed by phosphatidylethanolamine/phosphatidyl-N-methylethanolamine N-methyltransferase: CONPUDRAFT_112682.
Step 3: Phosphatidyl-N-dimethylethanolamine <=> Phosphatidylcholine. S-Adenosyl-L-methionine + Phosphatidyl-N-dimethylethanolamine <=> S-Adenosyl-L-homocysteine + Phosphatidylcholine (R01320, EC 2.1.1.71). Catalysed by phosphatidylethanolamine/phosphatidyl-N-methylethanolamine N-methyltransferase: CONPUDRAFT_112682.

Reaction sequence 35
Step 1: Phosphatidate <=> CDP-diacylglycerol. CTP + Phosphatidate <=> Diphosphate + CDP-diacylglycerol (R01799, EC 2.7.7.41). Catalysed by phosphatidate cytidylyltransferase: CONPUDRAFT_152382, CONPUDRAFT_89254.
Step 2: CDP-diacylglycerol <=> Phosphatidylserine. CDP-diacylglycerol + L-Serine <=> CMP + Phosphatidylserine (R01800, EC 2.7.8.8). Catalysed by CDP-diacylglycerol---serine O-phosphatidyltransferase: CONPUDRAFT_97574.
Step 3: Phosphatidylserine <=> Phosphatidylethanolamine. Phosphatidylserine <=> Phosphatidylethanolamine + CO2 (R02055, EC 4.1.1.65). Catalysed by phosphatidylserine decarboxylase: CONPUDRAFT_100554, CONPUDRAFT_138287, CONPUDRAFT_168662, CONPUDRAFT_57480, CONPUDRAFT_94328.

Reaction sequence 36
Step 1: Carbamoyl phosphate + L-Ornithine <=> L-Citrulline. Carbamoyl phosphate + L-Ornithine <=> Orthophosphate + L-Citrulline (R01398, EC 2.1.3.3). Catalysed by ornithine carbamoyltransferase: CONPUDRAFT_138991, CONPUDRAFT_167845.
Step 2: L-Citrulline + L-Aspartate <=> N-(L-Arginino)succinate. ATP + L-Citrulline + L-Aspartate <=> AMP + Diphosphate + N-(L-Arginino)succinate (R01954, EC 6.3.4.5). Catalysed by argininosuccinate synthase: CONPUDRAFT_155703.
Step 3: N-(L-Arginino)succinate <=> L-Arginine + Fumarate. N-(L-Arginino)succinate <=> Fumarate + L-Arginine (R01086, EC 4.3.2.1). Catalysed by argininosuccinate lyase: CONPUDRAFT_117455.

Reaction sequence 37 (genes listed for only part of it)
Step 1: D-Glucose 1-phosphate <=> UDP-glucose. Reaction R00289 (CONPUDRAFT_82719), as in step 3 of reaction sequence 33.
Step 2: UDP-glucose <=> Amylose. UDP-glucose + Amylose <=> UDP + Amylose (R00292, EC 2.4.1.11). Catalysed by glycogen synthase: CONPUDRAFT_61355; glycogenin: CONPUDRAFT_79223.
Step 3: From the substrate of step 1: D-Glucose 1-phosphate <=> ADP-glucose. Reaction R00948. No gene is listed for this step.
Step 4: ADP-glucose <=> Amylose. Reaction R02421. No gene is listed for this step.
Step 5: Amylose <=> Starch (R02110, EC 2.4.1.18). Catalysed by 1,4-alpha-glucan branching enzyme: CONPUDRAFT_136645.

Reaction sequence 38
Step 1: L-Histidine <=> Hercynine. L-Histidine + 3 S-Adenosyl-L-methionine + H+ <=> Hercynine + 3 S-Adenosyl-L-homocysteine (R01169, EC 2.1.1.44). Catalysed by L-histidine Nalpha-methyltransferase / hercynylcysteine S-oxide synthase: CONPUDRAFT_77468, CONPUDRAFT_85801.
Step 2: Hercynine <=> S-(Hercyn-2-yl)-L-cysteine S-oxide. Hercynine + L-Cysteine + Oxygen <=> S-(Hercyn-2-yl)-L-cysteine S-oxide + H2O (R11014, EC 1.21.3.10). Catalysed by L-histidine Nalpha-methyltransferase / hercynylcysteine S-oxide synthase: CONPUDRAFT_77468, CONPUDRAFT_85801.
Step 3: S-(Hercyn-2-yl)-L-cysteine S-oxide <=> Ergothioneine. S-(Hercyn-2-yl)-L-cysteine S-oxide + Reduced acceptor <=> Ergothioneine + Pyruvate + Ammonia + Acceptor (R11023, EC 4.4.1.36). Catalysed by hercynylcysteine S-oxide lyase: CONPUDRAFT_100373, CONPUDRAFT_100410, CONPUDRAFT_140832.

Reaction sequence 39
Step 1: D-Mannose <=> D-Mannose 6-phosphate. ATP + D-Mannose <=> ADP + D-Mannose 6-phosphate (R01326, EC 2.7.1.1). Catalysed by hexokinase: CONPUDRAFT_123456, CONPUDRAFT_82993, CONPUDRAFT_99077.
Step 2: D-Mannose 6-phosphate <=> D-Mannose 1-phosphate (R01818, EC 5.4.2.8). Catalysed by phosphomannomutase: CONPUDRAFT_107374, CONPUDRAFT_99843.
Step 3: D-Mannose 1-phosphate <=> GDP-mannose. GTP + D-Mannose 1-phosphate <=> Diphosphate + GDP-mannose (R00885, EC 2.7.7.13). Catalysed by mannose-1-phosphate guanylyltransferase: CONPUDRAFT_100931.

Reaction sequence 40
Step 1: L-Arginine <=> L-Ornithine. L-Arginine + H2O <=> L-Ornithine + Urea (R00551, EC 3.5.3.1). Catalysed by arginase: CONPUDRAFT_47899, CONPUDRAFT_97215.
Step 2: L-Ornithine <=> Putrescine. L-Ornithine <=> Putrescine + CO2 (R00670, EC 4.1.1.17). Catalysed by ornithine decarboxylase: CONPUDRAFT_50216.

Reaction sequence 41
Step 1: Sphingosine <=> Sphingosine 1-phosphate. Sphingosine + ATP <=> Sphingosine 1-phosphate + ADP (R01926, EC 2.7.1.91). Catalysed by sphingosine kinase: CONPUDRAFT_79840.
Step 2: Sphingosine 1-phosphate <=> Ethanolamine phosphate. Sphingosine 1-phosphate <=> Ethanolamine phosphate + Hexadecenal (R06516, EC 4.1.2.27). Catalysed by sphinganine-1-phosphate aldolase: CONPUDRAFT_81389.

Reaction sequence 42
Step 1: Starch <=> D-Glucose 1-phosphate. Starch + Orthophosphate <=> Amylose + D-Glucose 1-phosphate (R02111, EC 2.4.1.1). Catalysed by glycogen phosphorylase: CONPUDRAFT_85616; glycogen debranching enzyme: CONPUDRAFT_83536.
Step 2: D-Glucose 1-phosphate <=> D-Glucose 6-phosphate (R08639, EC 5.4.2.2). Catalysed by phosphoglucomutase: CONPUDRAFT_59135.

Reaction sequence 43
Step 1: Octanoyl-[acp] <=> [Glycine cleavage system H]-N6-octanoyl-L-lysine. Octanoyl-[acp] + Glycine cleavage system H <=> [Glycine cleavage system H]-N6-octanoyl-L-lysine + Acyl-carrier protein (R12428, EC 2.3.1.181). Catalysed by lipoyl(octanoyl) transferase 2: CONPUDRAFT_161126.
Step 2: [Glycine cleavage system H]-N6-octanoyl-L-lysine <=> Dihydrolipoylprotein. [Glycine cleavage system H]-N6-octanoyl-L-lysine + [Fe-S] cluster scaffold protein carrying a [4Fe-4S]2+ cluster + 2 S-Adenosyl-L-methionine + 2 Reduced [2Fe-2S] ferredoxin + 8 H+ <=> Dihydrolipoylprotein + [Fe-S] cluster scaffold protein + 2 Hydrogen sulfide + 4 Fe2+ + 2 L-Methionine + 2 5'-Deoxyadenosine + 2 Oxidized [2Fe-2S] ferredoxin (R12424, EC 2.8.1.8). Catalysed by lipoyl synthase: CONPUDRAFT_95253.

Reaction sequence 44
Step 1: GDP-mannose <=> GDP-4-dehydro-6-deoxy-D-mannose. GDP-mannose <=> GDP-4-dehydro-6-deoxy-D-mannose + H2O (R00888, EC 4.2.1.47). Catalysed by GDPmannose 4,6-dehydratase: CONPUDRAFT_155251.
Step 2: GDP-4-dehydro-6-deoxy-D-mannose <=> GDP-L-fucose. GDP-L-fucose + NADP+ <=> GDP-4-dehydro-6-deoxy-D-mannose + NADPH + H+ (R05692, EC 1.1.1.271). Catalysed by GDP-L-fucose synthase: CONPUDRAFT_106529.

Reaction sequence 45 (genes listed for only part of it)
Step 1: Palmitoyl-CoA <=> trans-Hexadec-2-enoyl-CoA. Palmitoyl-CoA + FAD <=> trans-Hexadec-2-enoyl-CoA + FADH2 (R01279, EC 1.3.3.6, 1.3.8.7). Catalysed by acyl-CoA oxidase: CONPUDRAFT_111710, CONPUDRAFT_130286, CONPUDRAFT_137955; acyl-CoA dehydrogenase: CONPUDRAFT_103203.
Step 2: trans-Hexadec-2-enoyl-CoA <=> (S)-3-Hydroxyhexadecanoyl-CoA. (S)-3-Hydroxyhexadecanoyl-CoA <=> trans-Hexadec-2-enoyl-CoA + H2O (R04738, EC 4.2.1.17). Catalysed by enoyl-CoA hydratase: CONPUDRAFT_135940.
Step 3: (S)-3-Hydroxyhexadecanoyl-CoA <=> 3-Oxopalmitoyl-CoA. Reaction R04737. No gene is listed for this step.
Step 4: 3-Oxopalmitoyl-CoA <=> Tetradecanoyl-CoA + Acetyl-CoA. Tetradecanoyl-CoA + Acetyl-CoA <=> CoA + 3-Oxopalmitoyl-CoA (R03991, EC 2.3.1.16). Catalysed by acetyl-CoA acyltransferase 1: CONPUDRAFT_115658, CONPUDRAFT_138184, CONPUDRAFT_45957.
Step 5: Tetradecanoyl-CoA <=> trans-Tetradec-2-enoyl-CoA. Tetradecanoyl-CoA + FAD <=> trans-Tetradec-2-enoyl-CoA + FADH2 (R03990, EC 1.3.3.6, 1.3.8.7). Catalysed by acyl-CoA oxidase: CONPUDRAFT_111710, CONPUDRAFT_130286, CONPUDRAFT_137955; acyl-CoA dehydrogenase: CONPUDRAFT_103203.
Step 6: trans-Tetradec-2-enoyl-CoA <=> (S)-3-Hydroxytetradecanoyl-CoA. (S)-3-Hydroxytetradecanoyl-CoA <=> trans-Tetradec-2-enoyl-CoA + H2O (R04740, EC 4.2.1.17). Catalysed by enoyl-CoA hydratase: CONPUDRAFT_135940.
Step 7: (S)-3-Hydroxytetradecanoyl-CoA <=> 3-Oxotetradecanoyl-CoA. Reaction R04739. No gene is listed for this step.
Step 8: 3-Oxotetradecanoyl-CoA <=> Lauroyl-CoA + Acetyl-CoA. Lauroyl-CoA + Acetyl-CoA <=> CoA + 3-Oxotetradecanoyl-CoA (R03858, EC 2.3.1.16). Catalysed by acetyl-CoA acyltransferase 1: CONPUDRAFT_115658, CONPUDRAFT_138184, CONPUDRAFT_45957.
Step 9: Lauroyl-CoA <=> 2-trans-Dodecenoyl-CoA. Lauroyl-CoA + FAD <=> 2-trans-Dodecenoyl-CoA + FADH2 (R03857, EC 1.3.3.6, 1.3.8.7). Catalysed by acyl-CoA oxidase: CONPUDRAFT_111710, CONPUDRAFT_130286, CONPUDRAFT_137955; acyl-CoA dehydrogenase: CONPUDRAFT_103203.

The pathway described above: Metabolic pathways - Coniophora puteana
KEGG pathway cput01100
